De Novo Triacylglycerol Biosynthesis TG(8:0/a-21:0/i-24:0) (SMP0102963, PW104003)

Organism: Mus musculus
Category: Metabolic

Reactions
1. NADH + Dihydroxyacetone phosphate + Hydrogen Ion => NAD + Glycerol 3-phosphate; catalyst: Glycerol-3-phosphate dehydrogenase [NAD(+)], cytoplasmic (Gpd1)
2. Octanoyl-CoA + Glycerol 3-phosphate => Coenzyme A + LPA(8:0/0:0); catalyst: Glycerol-3-phosphate acyltransferase 1, mitochondrial (Gpam)
3. Transport: LPA(8:0/0:0) [Mitochondrial Outer Membrane] => LPA(8:0/0:0) [Endoplasmic Reticulum Membrane]
4. LPA(8:0/0:0) + Anteisoheneicosanoyl-CoA => Coenzyme A + PA(8:0/a-21:0); catalyst: 1-acyl-sn-glycerol-3-phosphate acyltransferase beta (Agpat2)
5. Water + PA(8:0/a-21:0) => DG(8:0/a-21:0/0:0) + Phosphate; catalyst: Phosphatidate phosphatase LPIN1 (Lpin1)
6. Isotetracosanoyl-CoA + DG(8:0/a-21:0/0:0) => Coenzyme A + TG(8:0/a-21:0/i-24:0); catalyst: Diacylglycerol O-acyltransferase 1 (Dgat1)

Linked pathways
Glycolysis via Dihydroxyacetone phosphate

Proteins
Diacylglycerol O-acyltransferase 1 (Dgat1, Q9Z2A7); Glycerol-3-phosphate acyltransferase 1, mitochondrial (Gpam, Q61586); Phosphatidate phosphatase LPIN1 (Lpin1, Q91ZP3); 1-acyl-sn-glycerol-3-phosphate acyltransferase beta (Agpat2, Q8K3K7); Glycerol-3-phosphate dehydrogenase [NAD(+)], cytoplasmic (Gpd1, P13707)

Metabolites
Anteisoheneicosanoyl-CoA; Coenzyme A; DG(8:0/a-21:0/0:0); Dihydroxyacetone phosphate; Glycerol 3-phosphate; Hydrogen Ion; Isotetracosanoyl-CoA; LPA(8:0/0:0); NAD; NADH; Octanoyl-CoA; PA(8:0/a-21:0); Phosphate; TG(8:0/a-21:0/i-24:0); Water

Summary
A triglyceride (TG, triacylglycerol, TAG, or triacylglyceride) is an ester derived from glycerol and three fatty acids. Triglycerides are the main constituents of body fat in humans and other animals, as well as vegetable fat. They are also present in the blood to enable the bidirectional transference of adipose fat and blood glucose from the liver, and are a major component of human skin oils (Wikipedia). De novo biosynthesis of triglycerides is also known as the phosphatidic acid pathway, and it is mainly associated with the liver and adipose tissue. All membrane-localized enzymes are coloured dark green in the image. First, dihydroxyacetone phosphate (or glycerone phosphate) from glycolysis is used by the cytosolic enzyme glycerol-3-phosphate dehydrogenase [NAD(+)] to synthesize sn-glycerol 3-phosphate. Second, the mitochondrial outer membrane enzyme glycerol-3-phosphate acyltransferase esterifies an acyl-group to the sn-1 position of sn-glycerol 3-phosphate to form 1-acyl-sn-glycerol 3-phosphate (lysophosphatidic acid or LPA). The next three steps are localized to the endoplasmic reticulum membrane. The enzyme 1-acyl-sn-glycerol-3-phosphate acyltransferase converts LPA into phosphatidic acid (1,2-diacyl-sn-glycerol 3-phosphate) by esterifying an acyl-group to the sn-2 position of the glycerol backbone. Next, magnesium-dependent phosphatidate phosphatase catalyzes the conversion of phosphatidic acid into diacylglycerol. Last, the enzyme diacylglycerol O-acyltransferase synthesizes triacylglycerol from diacylglycerol and a fatty acyl-CoA.